One subsystem of SRR9220024.asm1 (Gibbons-Lab/2021_microbiome_course_data), a genome-scale metabolic model of an organism or community that the file does not name: 13 reactions and 11 genes.
The model file names no subsystems; reactions are grouped by the subsystem or pathway that their identifiers have in BiGG, VMH, KEGG or MetaCyc, so a group may be only a fragment of its pathway.

1. Aldehyde dehydrogenase  propanal  NAD
   H2O + NAD+ + Propanal -> 2 H+ + NADH + Propionate (n-C3:0)  (cytosol)
   Genes: k141_17_19

2. Aldehyde dehydrogenase  aminoacetaldehyde  NAD
   Aminoacetaldehyde C2H5NO + H2O + NAD+ -> Glycine + 2 H+ + NADH  (cytosol)
   Genes: k141_17_19

3. Arabinose reductase, EC 1.1.1.2, 1.1.1.21
   L-Arabinose + H+ + NADPH <-> L Arabinitol + NADP+  (cytosol)
   Genes: k141_29_47

4. Beta glucosidase  cellobiose, EC 3.2.1.21, 3.2.1.74
   Cellobiose + H2O -> 2 D-Glucose  (extracellular space)
   Genes: k141_55_31 or k141_7_186

5. Beta glucosidase  methyl alpha D glucoside, EC 3.2.1.21
   H2O + Alpha Methyl D glucoside -> D-Glucose + Methanol  (extracellular space)
   Genes: k141_7_186

6. Beta glucosidase, EC 3.2.1.21
   H2O + Beta Methylglucoside -> D-Glucose + Methanol  (extracellular space)
   Genes: k141_7_186

7. FORAMD, EC 3.5.1.49
   Formamide + H2O -> Formate + Ammonium  (cytosol)
   Genes: k141_15_31

8. Glyoxalate carboligase, EC 4.1.1.47
   2 Glyoxylate + H+ -> 2 Hydroxy 3 oxopropanoate + CO2  (cytosol)
   Genes: k141_6_161

9. 2 hydroxy 3 oxopropionate reductase  NAD, EC 1.1.1.60
   (R)-Glycerate + NAD+ <-> 2 Hydroxy 3 oxopropanoate + H+ + NADH  (cytosol)
   Genes: k141_20_15

10. Gluconokinase, EC 2.7.1.12
   ATP + D Gluconate <-> 6-Phospho-D-gluconate + ADP + H+  (cytosol)
   Genes: k141_8_109

11. Maltodextrin glucosidase  dextrin
   Dextrin + 2 H2O -> 2 D-Glucose  (cytosol)
   Genes: k141_36_68

12. B phosphoglucomutase, EC 5.4.2.6
   Beta D glucose 6 phosphate <-> Beta D Glucose 1 phosphate  (cytosol)
   Genes: k141_32_55

13. Salicin 6 phosphate glucohydrolase, EC 3.2.1.86
   H2O + Salicin 6-phosphate -> 2 Hydroxymethyl phenol + D-Glucose 6-phosphate  (cytosol)
   Genes: k141_7_186 or k141_7_187 or (k141_7_186 and k141_7_187)

Genes: k141_17_19, k141_29_47, k141_55_31, k141_7_186, k141_15_31, k141_6_161, k141_8_109, k141_20_15, k141_36_68, k141_32_55, k141_7_187

Subsystem: Carbohydrates and related molecules